One subsystem of iVcor (maureencarey/paradigm), a genome-scale metabolic model of an organism or community that the file does not name: 6 reactions.
The model file names no subsystems; reactions are grouped by the subsystem or pathway that their identifiers have in BiGG, VMH, KEGG or MetaCyc, so a group may be only a fragment of its pathway.

1. Homoserine dehydrogenase  NADH   irreversible, EC 1.1.1.3
   L-Aspartate 4-semialdehyde + H+ + Nicotinamide adenine dinucleotide - reduced -> L-Homoserine + Nicotinamide adenine dinucleotide  (cytoplasm)

2. Phosphoglycerate dehydrogenase, EC 1.1.1.95
   3-Phospho-D-glycerate + Nicotinamide adenine dinucleotide -> 3-Phosphohydroxypyruvate + H+ + Nicotinamide adenine dinucleotide - reduced  (cytoplasm)

3. Phosphoserine transaminase, EC 2.6.1.52
   3-Phosphohydroxypyruvate + L-Glutamate -> 2-Oxoglutarate + O-Phospho-L-serine  (cytoplasm)

4. Phosphoserine phosphatase (L-serine), EC 3.1.3.3
   H2O + O-Phospho-L-serine -> Phosphate + L-Serine  (cytoplasm)

5. Glycine hydroxymethyltransferase, reversible, EC 2.1.2.1
   L-Serine + 5,6,7,8-Tetrahydrofolate -> Glycine + H2O + 5,10-Methylenetetrahydrofolate  (cytoplasm)

6. Glycine C-acetyltransferase, EC 2.3.1.37, 2.3.1.29
   Acetyl-CoA + Glycine -> L-2-Amino-3-oxobutanoate + Coenzyme A  (cytoplasm)

Subsystem: Glycine and Serine Metabolism